# RNA degradation - Legionella pneumophila Paris (serogroup 1)
KEGG pathway lpp03018
Organism: Legionella pneumophila Paris (serogroup 1) (Prokaryotes > Bacteria > other Gammaproteobacteria > Legionella)
Genes are placed on KEGG's reference pathway by orthology. The organism may not use every step.
Class: Genetic Information Processing > Folding, sorting and degradation

[Genes]
  lpp2931: hypothetical protein [K08311; EC 3.6.1.-]
  rne (lpp2244): Ribonuclease E [K08300; EC 3.1.26.12]
  eno (lpp2020): enolase [K01689; EC 4.2.1.11]
  pnp (lpp2816): Polynucleotide phosphorylase (PNPase) [K00962; EC 2.7.7.8]
  rhlE (lpp0320): hypothetical protein [K11927; EC 5.6.2.7]
  rnr_lidP (lpp0106): hypothetical protein [K12573; EC 3.1.13.1]
  deaD (lpp2294): hypothetical protein [K05592; EC 5.6.2.7]
  lpp0930: hypothetical protein [K03654; EC 5.6.2.4]
  rho (lpp3002): transcription termination factor Rho [K03628]
  dnaK (lpp2007): Chaperone protein DnaK (Heat shock protein 70) (Heat shock 70 kDa protein) (HSP70) [K04043]
  htpB (lpp0743): 60 kDa chaperonin (Protein Cpn60)(groEL protein)(Heat shock protein B). [K04077; EC 5.6.1.7]
  lpp0009: hypothetical protein [K03666]
  ppk (lpp0367): Polyphosphate kinase [K00937; EC 2.7.4.1]
  pcnB (lpp1495): Poly(A) polymerase (PAP) (Plasmid copy number protein) [K00970; EC 2.7.7.19]
